A KEGG organism pathway
Organism: Bacillus licheniformis DSM 13 = ATCC 14580 (Prokaryotes > Bacteria > Bacilli > Bacillus)
Genes are placed on KEGG's reference pathway by orthology. The organism may not use every step.

[Reactions]
5-Oxoproline => L-Glutamate. ATP + 5-Oxoproline + 2 H2O <=> ADP + Orthophosphate + L-Glutamate (R00251, EC 3.5.2.9). Catalysed by 5-oxoprolinase (ATP-hydrolysing) subunit A: ycsF (BLi00498).
Glutathione => Glutathione disulfide. Hydrogen peroxide + 2 Glutathione <=> Glutathione disulfide + 2 H2O (R00274, EC 1.11.1.9). Catalysed by glutathione peroxidase: bsaA (BLi02327).
Glutathione => Cys-Gly + L-Glutamate. Glutathione + H2O <=> Cys-Gly + L-Glutamate (R00494, EC 3.4.19.13). Catalysed by gamma-glutamyltranspeptidase / glutathione hydrolase: ggt (BLi01364), ywrD (BLi03850).
Cys-Gly => Glycine + L-Cysteine. Cys-Gly + H2O <=> L-Cysteine + Glycine (R00899, EC 3.4.11.1). Catalysed by leucyl aminopeptidase: yuiE (BLi03387).
Glutathione + L-Amino acid => (5-L-Glutamyl)-L-amino acid + Cys-Gly. Glutathione + L-Amino acid <=> Cys-Gly + (5-L-Glutamyl)-L-amino acid (R01262, EC 2.3.2.2). Catalysed by gamma-glutamyltranspeptidase / glutathione hydrolase: ggt, ywrD.
R-S-Glutathione => R-S-Cysteinylglycine + L-Glutamate. R-S-Glutathione + H2O <=> R-S-Cysteinylglycine + L-Glutamate (R03916, EC 2.3.2.2). Catalysed by gamma-glutamyltranspeptidase / glutathione hydrolase: ggt, ywrD.
R-S-Cysteinylglycine => S-Substituted L-cysteine + Glycine. R-S-Cysteinylglycine + H2O <=> S-Substituted L-cysteine + Glycine (R04951, EC 3.4.11.1). Catalysed by leucyl aminopeptidase: yuiE.
NADP+ => NADPH. Isocitrate + NADP+ <=> 2-Oxoglutarate + CO2 + NADPH + H+ (R00267, EC 1.1.1.42). Catalysed by isocitrate dehydrogenase: icd (BLi03061).
NADP+ => NADPH. 6-Phospho-D-gluconate + NADP+ <=> D-Ribulose 5-phosphate + CO2 + NADPH + H+ (R01528, EC 1.1.1.44). Catalysed by 6-phosphogluconate dehydrogenase: gndA (BLi02567), gntZ (BLi04289).
NADP+ => NADPH. beta-D-Glucose 6-phosphate + NADP+ <=> D-Glucono-1,5-lactone 6-phosphate + NADPH + H+ (R02736, EC 1.1.1.363, 1.1.1.49). Catalysed by glucose-6-phosphate 1-dehydrogenase: zwf (BLi02555).
Putrescine => Spermidine. S-Adenosylmethioninamine + Putrescine <=> 5'-Methylthioadenosine + Spermidine (R01920, EC 2.5.1.16). Catalysed by spermidine synthase: speE (BLi03974).
Cadaverine => Aminopropylcadaverine. S-Adenosylmethioninamine + Cadaverine <=> 5'-Methylthioadenosine + Aminopropylcadaverine (R08359, EC 2.5.1.16). Catalysed by spermidine synthase: speE.

Name of this pathway: Glutathione metabolism - Bacillus licheniformis DSM 13 = ATCC 14580
KEGG pathway bld00480
Class: Metabolism > Metabolism of other amino acids
